Glycine, serine, alanine, and threonine metabolism in Escherichia coli PA40
Subsystem of AGORA2 Escherichia coli PA40, a genome-scale metabolic model of Escherichia coli PA40, version 2.01. It holds 20 reactions and 23 genes.

- L-aspartate + ATP → 4-Phospho-L-aspartate + ADP in the cytosol. aspartate kinase, irreversible, encoded by 1005508.3.202.peg or 1005508.3.5262.peg or 1005508.3.5346.peg.
- L-Aspartate 4-semialdehyde + NADP+ + phosphate ⇌ 4-Phospho-L-aspartate + H+ + NADPH in the cytosol. aspartate-semialdehyde dehydrogenase (EC 1.2.1.11), encoded by 1005508.3.4637_2.peg.
- Choline + NAD+ → betaine aldehyde + H+ + NADH in the cytosol. choline dehydrogenase (EC 1.1.1.-, 1.1.1.1), encoded by BE99_RS22460.
- betaine aldehyde + H2O + NAD+ → glycine betaine + 2 H+ + NADH in the cytosol. betaine-aldehyde dehydrogenase (EC 1.2.1.8), encoded by BE99_RS22455.
- betaine aldehyde + H2O + NADP+ → glycine betaine + 2 H+ + NADPH in the cytosol. betaine-aldehyde dehydrogenase (EC 1.2.1.8), encoded by BE99_RS22455.
- L-homoserine + NAD+ ⇌ L-Aspartate 4-semialdehyde + H+ + NADH in the cytosol. homoserine dehydrogenase (NADH) (EC 1.1.1.3), encoded by 1005508.3.202_1.peg or 1005508.3.5262_1.peg.
- L-homoserine + NADP+ ⇌ L-Aspartate 4-semialdehyde + H+ + NADPH in the cytosol. homoserine dehydrogenase (NADPH) (EC 1.1.1.3), encoded by 1005508.3.202.peg or 1005508.3.5262.peg.
- ATP + L-homoserine → ADP + H+ + O-phosphonato-L-homoserine(2-) in the cytosol. homoserine kinase (EC 2.7.1.39), encoded by 1005508.3.203_6.peg.
- H2O + O-phosphonato-L-homoserine(2-) → phosphate + L-threonine in the cytosol. Threonine Synthase (EC 4.2.3.1), encoded by 1005508.3.204.peg.
- L-threonine → Acetaldehyde + Glycine in the cytosol. Threonine aldolase, encoded by 1005508.3.1194.peg.
- Glycine + H+ + Lipoylprotein → S-Aminomethyldihydrolipoylprotein + CO2 in the cytosol. glycine-cleavage complex (EC 1.4.4.2), encoded by BE99_RS07015.
- S-Aminomethyldihydrolipoylprotein + 5,6,7,8-Tetrahydrofolate → Dihydrolipolprotein + 5,10-Methylenetetrahydrofolate + Ammonium in the cytosol. glycine cleavage complex (EC 2.1.2.10), encoded by BE99_RS07005 and BE99_RS07010.
- Dihydrolipolprotein + NAD+ → H+ + Lipoylprotein + NADH in the cytosol. glycine-cleavage complex (EC 1.8.1.4), encoded by BE99_RS23675 or (BE99_RS07015 and BE99_RS07010) or (unknown gene and BE99_RS07010 and unknown gene).
- L-serine + 5,6,7,8-Tetrahydrofolate ⇌ Glycine + H2O + 5,10-Methylenetetrahydrofolate in the cytosol. Glycine Hydroxymethyltransferase, Reversible (EC 2.1.2.1), encoded by 1005508.3.3740.peg.
- Acetyl-CoA + Glycine ⇌ L-2-amino-3-oxobutanoic acid + CoA in the cytosol. glycine C-acetyltransferase (EC 2.3.1.29), encoded by 1005508.3.4871_4.peg.
- NAD+ + L-threonine → L-2-amino-3-oxobutanoic acid + H+ + NADH in the cytosol. L-threonine dehydrogenase (EC 1.1.1.103), encoded by 1005508.3.4870.peg.
- L-threonine → 2-Oxobutanoate + Ammonium in the cytosol. L-Threonine Deaminase (EC 4.3.1.19), encoded by 1005508.3.4339_2.peg or 1005508.3.5078_3.peg.
- 3-phosphonatooxypyruvate(3-) + L-glutamate → 2-Oxoglutarate + O-Phospho-L-serine in the cytosol. Phosphoserine Transaminase (EC 2.6.1.52), encoded by 1005508.3.1240_2.peg.
- H2O + O-Phospho-L-serine → phosphate + L-serine in the cytosol. Phosphoserine Phosphatase (L-Serine) (EC 3.1.3.3), encoded by 1005508.3.186_4.peg.
- D-serine → Ammonium + Pyruvate in the cytosol. d_Serine deaminase (EC 4.3.1.18), encoded by BE99_RS09550.